Transport, periplasmatic in Morganella morganii SC01 (part 2 of 2)
Subsystem of AGORA2 Morganella morganii SC01, a genome-scale metabolic model of Morganella morganii SC01, version 2.01. It holds 350 reactions.
Reactions are grouped by the subsystem they have in other AGORA2 strains.

- Glycyl-L-tyrosine [extracellular] <-> Glycyl-L-tyrosine [periplasm]. Glycyl-L-tyrosine diffusion extracellular to periplasm, no gene assigned.
- ATP [cytoplasm] + Glycyl-L-tyrosine [periplasm] + H2O [cytoplasm] -> ADP [cytoplasm] + Glycyl-L-tyrosine [cytoplasm] + H+ [cytoplasm] + phosphate [cytoplasm]. Glycyl-L-tyrosine transport via ABC system, periplasmatic, no gene assigned.
- Glycine [extracellular] <-> Glycine [periplasm]. Glycine diffusion extracellular to periplasm, no gene assigned.
- Glycine [periplasm] + H+ [periplasm] <-> Glycine [cytoplasm] + H+ [cytoplasm]. Glycine Reversible Transport via Proton Symport, periplasmatic, no gene assigned.
- H2O [extracellular] <-> H2O [periplasm]. Water diffusion extracellular to periplasm, no gene assigned.
- H2O [periplasm] <-> H2O [cytoplasm]. H2O Transport via Diffusion, periplasmatic, no gene assigned.
- Hexadecanoate (n-C16:0) [extracellular] <-> Hexadecanoate (n-C16:0) [periplasm]. Hexadecanoate (n-C16:0) diffusion extracellular to periplasm, no gene assigned.
- H+ [periplasm] + Hexadecanoate (n-C16:0) [periplasm] -> H+ [cytoplasm] + Hexadecanoate (n-C16:0) [cytoplasm]. Hexadecanoate transport via proton symport, periplasmatic, no gene assigned.
- ATP [cytoplasm] + H2O [cytoplasm] + Hg2+ [cytoplasm] -> ADP [cytoplasm] + H+ [cytoplasm] + Hg2+ [periplasm] + phosphate [cytoplasm]. Mercury (Hg+2) ABC transporter, periplasmatic, no gene assigned.
- Hg2+ [extracellular] <-> Hg2+ [periplasm]. Hg2+ diffusion extracellular to periplasm, no gene assigned.
- Hypoxanthine [extracellular] <-> Hypoxanthine [periplasm]. Hypoxanthine diffusion extracellular to periplasm, no gene assigned.
- Hypoxanthine [periplasm] -> Hypoxanthine [cytoplasm]. Hypoxanthine transport irreversible, periplasmatic, no gene assigned.
- H+ [extracellular] <-> H+ [periplasm]. proton diffusion extracellular to periplasm, no gene assigned.
- L-isoleucine [extracellular] <-> L-isoleucine [periplasm]. L-isoleucine diffusion extracellular to periplasm, no gene assigned.
- ATP [cytoplasm] + H2O [cytoplasm] + L-isoleucine [periplasm] -> ADP [cytoplasm] + H+ [cytoplasm] + L-isoleucine [cytoplasm] + phosphate [cytoplasm]. L-isoleucine transport via ABC system, periplasmatic, no gene assigned.
- H+ [periplasm] + L-isoleucine [periplasm] <-> H+ [cytoplasm] + L-isoleucine [cytoplasm]. L-isoleucine reversible transport via proton symport, periplasmatic, no gene assigned.
- L-isoleucine [periplasm] + Sodium [periplasm] -> L-isoleucine [cytoplasm] + Sodium [cytoplasm]. Transport of L-Isoleucine  via Sodium Symport, periplasmatic, no gene assigned.
- Indole [extracellular] <-> Indole [periplasm]. Indole diffusion extracellular to periplasm, no gene assigned.
- H+ [periplasm] + Indole [periplasm] <-> H+ [cytoplasm] + Indole [cytoplasm]. Indole transport via proton symport, reversible, periplasmatic, no gene assigned.
- Inosine [extracellular] <-> Inosine [periplasm]. Inosine diffusion extracellular to periplasm, no gene assigned.
- H+ [periplasm] + Inosine [periplasm] <-> H+ [cytoplasm] + Inosine [cytoplasm]. Inosine Transport in via Proton Symport, Reversible, periplasmatic, no gene assigned.
- potassium [extracellular] <-> potassium [periplasm]. potassium diffusion extracellular to periplasm, no gene assigned.
- potassium [periplasm] <-> potassium [cytoplasm]. potassium transport via uniport reversible (facilitated diffusion), periplasmatic, no gene assigned.
- H+ [periplasm] + potassium [cytoplasm] -> H+ [cytoplasm] + potassium [periplasm]. potassium proton antiporter irreversible, periplasmatic, no gene assigned.
- D-lactate [extracellular] <-> D-lactate [periplasm]. D-lactate diffusion extracellular to periplasm, no gene assigned.
- H+ [periplasm] + D-lactate [periplasm] <-> H+ [cytoplasm] + D-lactate [cytoplasm]. D-Lactate Transport via Proton Symport, periplasmatic, no gene assigned.
- L-lactate [extracellular] <-> L-lactate [periplasm]. L-lactate diffusion extracellular to periplasm, no gene assigned.
- H+ [periplasm] + L-lactate [periplasm] <-> H+ [cytoplasm] + L-lactate [cytoplasm]. L-Lactate Reversible Transport via Proton Symport, periplasmatic, no gene assigned.
- L-leucine [extracellular] <-> L-leucine [periplasm]. L-leucine diffusion extracellular to periplasm, no gene assigned.
- ATP [cytoplasm] + H2O [cytoplasm] + L-leucine [periplasm] -> ADP [cytoplasm] + H+ [cytoplasm] + L-leucine [cytoplasm] + phosphate [cytoplasm]. L-leucine transport via ABC system, periplasmatic, no gene assigned.
- H+ [periplasm] + L-leucine [periplasm] <-> H+ [cytoplasm] + L-leucine [cytoplasm]. L-leucine reversible transport via proton symport, periplasmatic, no gene assigned.
- L-leucine [periplasm] + Sodium [periplasm] -> L-leucine [cytoplasm] + Sodium [cytoplasm]. Transport of L-Leucine via Sodium Symport, periplasmatic, no gene assigned.
- L-lysine [extracellular] <-> L-lysine [periplasm]. L-lysine diffusion extracellular to periplasm, no gene assigned.
- H+ [periplasm] + L-lysine [cytoplasm] -> H+ [cytoplasm] + L-lysine [periplasm]. L-lysine transport out via proton antiport (cytoplasm to extracellular), periplasmatic, no gene assigned.
- Glycodeoxycholic Acid [extracellular] <-> Glycodeoxycholic Acid [periplasm]. Glycodeoxycholic Acid diffusion extracellular to periplasm, no gene assigned.
- Maltose [extracellular] <-> Maltose [periplasm]. Maltose diffusion extracellular to periplasm, no gene assigned.
- Maltose [periplasm] + Phosphoenolpyruvate [cytoplasm] -> Maltose 6-phosphate [cytoplasm] + Pyruvate [cytoplasm]. maltose transport via PEP:Pyr PTS, periplasmatic, no gene assigned.
- L-malate [extracellular] <-> L-malate [periplasm]. (S)-malate(2-) diffusion extracellular to periplasm, no gene assigned.
- L-malate [periplasm] + Sodium [periplasm] <-> L-malate [cytoplasm] + Sodium [cytoplasm]. na1[c]/malate symporter, periplasmatic, no gene assigned.
- H+ [periplasm] + L-malate [periplasm] <-> H+ [cytoplasm] + L-malate [cytoplasm]. L-malate reversible transport via proton symport, periplasmatic, no gene assigned.
- D-Mannose [extracellular] <-> D-Mannose [periplasm]. D-Mannose diffusion extracellular to periplasm, no gene assigned.
- ATP [cytoplasm] + H2O [cytoplasm] + D-Mannose [periplasm] -> ADP [cytoplasm] + H+ [cytoplasm] + D-Mannose [cytoplasm] + phosphate [cytoplasm]. mannose transport via ABC transporter, periplasmatic, no gene assigned.
- D-Mannose [periplasm] + Phosphoenolpyruvate [cytoplasm] -> D-Mannose 6-phosphate [cytoplasm] + Pyruvate [cytoplasm]. D-mannose transport via PEP:Pyr PTS, periplasmatic, no gene assigned.
- methanol [extracellular] <-> methanol [periplasm]. methanol diffusion extracellular to periplasm, no gene assigned.
- methanol [periplasm] <-> methanol [cytoplasm]. Methanol Diffusion, periplasmatic, no gene assigned.
- L-methionyl-L-alanine [extracellular] <-> L-methionyl-L-alanine [periplasm]. L-methionyl-L-alanine diffusion extracellular to periplasm, no gene assigned.
- ATP [cytoplasm] + H2O [cytoplasm] + L-methionyl-L-alanine [periplasm] -> ADP [cytoplasm] + H+ [cytoplasm] + L-methionyl-L-alanine [cytoplasm] + phosphate [cytoplasm]. L-methionyl-L-alanine transport via ABC system, periplasmatic, no gene assigned.
- L-methionine-R-sulfoxide [extracellular] <-> L-methionine-R-sulfoxide [periplasm]. L-methionine-R-sulfoxide diffusion extracellular to periplasm, no gene assigned.
- ATP [cytoplasm] + H2O [cytoplasm] + L-methionine-R-sulfoxide [periplasm] -> ADP [cytoplasm] + H+ [cytoplasm] + L-methionine-R-sulfoxide [cytoplasm] + phosphate [cytoplasm]. L-methionine R-oxide transport via ABC system, periplasmatic, no gene assigned.
- L-Methionine Sulfoxide [extracellular] <-> L-Methionine Sulfoxide [periplasm]. L-Methionine Sulfoxide diffusion extracellular to periplasm, no gene assigned.
- ATP [cytoplasm] + H2O [cytoplasm] + L-Methionine Sulfoxide [periplasm] -> ADP [cytoplasm] + H+ [cytoplasm] + L-Methionine Sulfoxide [cytoplasm] + phosphate [cytoplasm]. L-methionine S-oxide transport via ABC system, periplasmatic, no gene assigned.
- D-Methionine [extracellular] <-> D-Methionine [periplasm]. D-Methionine diffusion extracellular to periplasm, no gene assigned.
- ATP [cytoplasm] + H2O [cytoplasm] + D-Methionine [periplasm] -> ADP [cytoplasm] + H+ [cytoplasm] + D-Methionine [cytoplasm] + phosphate [cytoplasm]. D-methionine transport via ABC system, periplasmatic, no gene assigned.
- L-methionine [extracellular] <-> L-methionine [periplasm]. L-methionine diffusion extracellular to periplasm, no gene assigned.
- ATP [cytoplasm] + H2O [cytoplasm] + L-methionine [periplasm] -> ADP [cytoplasm] + H+ [cytoplasm] + L-methionine [cytoplasm] + phosphate [cytoplasm]. L-methionine transport via ABC system, periplasmatic, no gene assigned.
- magnesium [extracellular] <-> magnesium [periplasm]. magnesium diffusion extracellular to periplasm, no gene assigned.
- ATP [cytoplasm] + H2O [cytoplasm] + magnesium [periplasm] -> ADP [cytoplasm] + H+ [cytoplasm] + magnesium [cytoplasm] + phosphate [cytoplasm]. magnesium transport via ABC system, periplasmatic, no gene assigned.
- magnesium [cytoplasm] <-> magnesium [periplasm]. magnesium transport in/out via permease (no H+), periplasmatic, no gene assigned.
- Menaquinone 8 [cytoplasm] <-> Menaquinone 8 [periplasm]. Menaquinone Secretion/ Uptake (Menaquinone 8), periplasmatic, no gene assigned.
- Menaquinone 8 [extracellular] <-> Menaquinone 8 [periplasm]. Menaquinone 8 diffusion extracellular to periplasm, no gene assigned.
- Mn2+ [extracellular] <-> Mn2+ [periplasm]. Mn2+ diffusion extracellular to periplasm, no gene assigned.
- ATP [cytoplasm] + H2O [cytoplasm] + Mn2+ [periplasm] -> ADP [cytoplasm] + H+ [cytoplasm] + Mn2+ [cytoplasm] + phosphate [cytoplasm]. manganese transport via ABC system, periplasmatic, no gene assigned.
- H+ [periplasm] + Mn2+ [periplasm] -> H+ [cytoplasm] + Mn2+ [cytoplasm]. manganese transport in via proton symport, periplasmatic, no gene assigned.
- D-Mannitol [extracellular] <-> D-Mannitol [periplasm]. D-Mannitol diffusion extracellular to periplasm, no gene assigned.
- D-Mannitol [periplasm] + Phosphoenolpyruvate [cytoplasm] -> D-Mannitol 1-phosphate [cytoplasm] + Pyruvate [cytoplasm]. mannitol transport via PEP:Pyr PTS, periplasmatic, no gene assigned.
- Sodium [extracellular] <-> Sodium [periplasm]. Sodium diffusion extracellular to periplasm, no gene assigned.
- Nicotinate [extracellular] <-> Nicotinate [periplasm]. Nicotinate diffusion extracellular to periplasm, no gene assigned.
- Nicotinate [periplasm] -> Nicotinate [cytoplasm]. Uptake of Nicotinic Acid , periplasmatic, no gene assigned.
- H+ [periplasm] + Sodium [cytoplasm] -> H+ [cytoplasm] + Sodium [periplasm]. sodium transport out via proton antiport, periplasmatic, no gene assigned.
- Nitrosochloramphenicol [extracellular] <-> Nitrosochloramphenicol [periplasm]. Nitrosochloramphenicol diffusion extracellular to periplasm, no gene assigned.
- Nitrosochloramphenicol [periplasm] <-> Nitrosochloramphenicol [cytoplasm]. Nitrosochloramphenicol transport, reversible, hypothetical reaction, periplasmatic, no gene assigned.
- Ammonium [periplasm] <-> Ammonium [cytoplasm]. Transport of Ammonium ion, periplasmatic, no gene assigned.
- Ammonium [extracellular] <-> Ammonium [periplasm]. Ammonium diffusion extracellular to periplasm, no gene assigned.
- NMN [extracellular] <-> NMN [periplasm]. NMN diffusion extracellular to periplasm, no gene assigned.
- NMN [periplasm] -> NMN [cytoplasm]. NMN permease, periplasmatic, no gene assigned.
- Nitrite [extracellular] <-> Nitrite [periplasm]. Nitrite diffusion extracellular to periplasm, no gene assigned.
- Nitrate [extracellular] <-> Nitrate [periplasm]. Nitrate diffusion extracellular to periplasm, no gene assigned.
- H+ [periplasm] + Nitrate [periplasm] -> H+ [cytoplasm] + Nitrate [cytoplasm]. nitrate transport in via proton symport, periplasmatic, no gene assigned.
- Nitrite [cytoplasm] + Nitrate [periplasm] -> Nitrite [periplasm] + Nitrate [cytoplasm]. nitrate transport in via nitrite antiport, periplasmatic, no gene assigned.
- Nitrazepam, Benzalin, Neozepam [extracellular] <-> Nitrazepam, Benzalin, Neozepam [periplasm]. Nitrazepam, Benzalin, Neozepam diffusion extracellular to periplasm, no gene assigned.
- Nitrazepam, Benzalin, Neozepam [periplasm] <-> Nitrazepam, Benzalin, Neozepam [cytoplasm]. Nitrazepam transport, reversible, hypothetical reaction, periplasmatic, no gene assigned.
- O2 [periplasm] -> O2 [cytoplasm]. O2 transport in via diffusion, periplasmatic, no gene assigned.
- O2 [extracellular] <-> O2 [periplasm]. O2 diffusion extracellular to periplasm, no gene assigned.
- octadecanoate (n-C18:0) [extracellular] <-> octadecanoate (n-C18:0) [periplasm]. octadecanoate (n-C18:0) diffusion extracellular to periplasm, no gene assigned.
- H+ [periplasm] + octadecanoate (n-C18:0) [periplasm] -> H+ [cytoplasm] + octadecanoate (n-C18:0) [cytoplasm]. Octadecanoate transport via proton symport, periplasmatic, no gene assigned.
- Lead [extracellular] <-> Lead [periplasm]. Lead diffusion extracellular to periplasm, no gene assigned.
- ATP [cytoplasm] + H2O [cytoplasm] + Lead [cytoplasm] -> ADP [cytoplasm] + H+ [cytoplasm] + Lead [periplasm] + phosphate [cytoplasm]. Lead (Pb+2) ABC transporter, periplasmatic, no gene assigned.
- p-Cresol [extracellular] <-> p-Cresol [periplasm]. p-Cresol diffusion extracellular to periplasm, no gene assigned.
- H+ [periplasm] + p-Cresol [periplasm] <-> H+ [cytoplasm] + p-Cresol [cytoplasm]. p-cresol transport via proton symport, periplasmatic, no gene assigned.
- Protoheme [extracellular] <-> Protoheme [periplasm]. Protoheme diffusion extracellular to periplasm, no gene assigned.
- ATP [cytoplasm] + H2O [cytoplasm] + Protoheme [periplasm] -> ADP [cytoplasm] + H+ [cytoplasm] + Protoheme [cytoplasm] + phosphate [cytoplasm]. Heme transport via ABC system, periplasmatic, no gene assigned.
- L-phenylalanine [extracellular] <-> L-phenylalanine [periplasm]. L-phenylalanine diffusion extracellular to periplasm, no gene assigned.
- H+ [periplasm] + L-phenylalanine [periplasm] <-> H+ [cytoplasm] + L-phenylalanine [cytoplasm]. L-phenylalanine reversible transport via proton symport, periplasmatic, no gene assigned.
- Pimelate [extracellular] <-> Pimelate [periplasm]. Pimelate diffusion extracellular to periplasm, no gene assigned.
- Pimelate [periplasm] <-> Pimelate [cytoplasm]. pimelate transport via diffusion, reversible, periplasmatic, no gene assigned.
- ATP [cytoplasm] + H2O [cytoplasm] + phosphate [periplasm] -> ADP [cytoplasm] + H+ [cytoplasm] + 2 phosphate [cytoplasm]. phosphate transport via ABC system, periplasmatic, no gene assigned.
- H+ [periplasm] + phosphate [periplasm] -> H+ [cytoplasm] + phosphate [cytoplasm]. PIt6b irreversible, periplasmatic, no gene assigned.
- 3 Sodium [periplasm] + phosphate [periplasm] -> 3 Sodium [cytoplasm] + phosphate [cytoplasm]. PIt7ir, periplasmatic, no gene assigned.
- phosphate [extracellular] <-> phosphate [periplasm]. hydrogenphosphate diffusion extracellular to periplasm, no gene assigned.
- (R)-Pantothenate [extracellular] <-> (R)-Pantothenate [periplasm]. (R)-Pantothenate diffusion extracellular to periplasm, no gene assigned.
- Sodium [periplasm] + (R)-Pantothenate [periplasm] -> Sodium [cytoplasm] + (R)-Pantothenate [cytoplasm]. Pantothenate sodium symporter, periplasmatic, no gene assigned.
- H+ [cytoplasm] + Diphosphate [cytoplasm] -> H+ [periplasm] + Diphosphate [periplasm]. Diphosphate export via proton symport, periplasmatic, no gene assigned.
- Diphosphate [extracellular] <-> Diphosphate [periplasm]. Diphosphate diffusion extracellular to periplasm, no gene assigned.
- Phenylpropanoate [extracellular] <-> Phenylpropanoate [periplasm]. Phenylpropanoate diffusion extracellular to periplasm, no gene assigned.
- H+ [periplasm] + Phenylpropanoate [periplasm] <-> H+ [cytoplasm] + Phenylpropanoate [cytoplasm]. 3-phenylpropionate transport via proton symport, reversible, periplasmatic, no gene assigned.
- L-proline [extracellular] <-> L-proline [periplasm]. L-proline diffusion extracellular to periplasm, no gene assigned.
- L-proline [periplasm] <-> L-proline [cytoplasm]. Transport of Proline via Pat4, periplasmatic, no gene assigned.
- ATP [cytoplasm] + H2O [cytoplasm] + L-proline [periplasm] -> ADP [cytoplasm] + H+ [cytoplasm] + phosphate [cytoplasm] + L-proline [cytoplasm]. L-proline transport via ABC system, periplasmatic, no gene assigned.
- H+ [periplasm] + L-proline [periplasm] -> H+ [cytoplasm] + L-proline [cytoplasm]. L proline transport in via proton symport, periplasmatic, no gene assigned.
- Sodium [periplasm] + L-proline [periplasm] -> Sodium [cytoplasm] + L-proline [cytoplasm]. Na+/Proline-L Symporter, periplasmatic, no gene assigned.
- Putrescine [extracellular] <-> Putrescine [periplasm]. Putrescine diffusion extracellular to periplasm, no gene assigned.
- ATP [cytoplasm] + H2O [cytoplasm] + Putrescine [periplasm] -> ADP [cytoplasm] + H+ [cytoplasm] + phosphate [cytoplasm] + Putrescine [cytoplasm]. Putrescine-ABC transport, periplasmatic (EC 3.6.3.31), no gene assigned.
- H+ [periplasm] + Putrescine [periplasm] -> H+ [cytoplasm] + Putrescine [cytoplasm]. putrescine transport in via proton symport, periplasmatic, no gene assigned.
- R406 [extracellular] <-> R406 [periplasm]. R406 diffusion extracellular to periplasm, no gene assigned.
- R788 (Fostamatinib) [extracellular] <-> R788 (Fostamatinib) [periplasm]. R788 (Fostamatinib) diffusion extracellular to periplasm, no gene assigned.
- D-ribose [extracellular] <-> D-ribose [periplasm]. D-ribose diffusion extracellular to periplasm, no gene assigned.
- ATP [cytoplasm] + H2O [cytoplasm] + D-ribose [periplasm] -> ADP [cytoplasm] + H+ [cytoplasm] + phosphate [cytoplasm] + D-ribose [cytoplasm]. D-ribose transport via ABC system, periplasmatic (EC 3.6.3.17), no gene assigned.
- ATP [cytoplasm] + H2O [cytoplasm] + D-ribose [cytoplasm] -> ADP [cytoplasm] + H+ [cytoplasm] + phosphate [cytoplasm] + D-ribose [periplasm]. D-ribose transport out via ABC system, periplasmatic, no gene assigned.
- Salicin [extracellular] <-> Salicin [periplasm]. Salicin diffusion extracellular to periplasm, no gene assigned.
- Phosphoenolpyruvate [cytoplasm] + Salicin [periplasm] -> Pyruvate [cytoplasm] + Salicin 6-phosphate [cytoplasm]. salicin transport via PEP:Pyr PTS, periplasmatic, no gene assigned.
- D-glucitol [extracellular] <-> D-glucitol [periplasm]. D-glucitol diffusion extracellular to periplasm, no gene assigned.
- Phosphoenolpyruvate [cytoplasm] + D-glucitol [periplasm] -> Pyruvate [cytoplasm] + D-Sorbitol 6-phosphate [cytoplasm]. D sorbitol transport via PEPPyr PTS, periplasmatic, no gene assigned.
- D-serine [extracellular] <-> D-serine [periplasm]. D-serine diffusion extracellular to periplasm, no gene assigned.
- H+ [periplasm] + D-serine [periplasm] <-> H+ [cytoplasm] + D-serine [cytoplasm]. d_Serine transport via proton symport, periplasmatic, no gene assigned.
- L-serine [extracellular] <-> L-serine [periplasm]. L-serine diffusion extracellular to periplasm, no gene assigned.
- H+ [periplasm] + L-serine [periplasm] -> H+ [cytoplasm] + L-serine [cytoplasm]. Major Facilitator (Mfs) Tcdb:2.A.18.8.1, periplasmatic, no gene assigned.
- L-serine [periplasm] <-> L-serine [cytoplasm]. Major Facilitator (Mfs) Tcdb:2.A.1.44.1, periplasmatic, no gene assigned.
- Siroheme [extracellular] <-> Siroheme [periplasm]. Siroheme diffusion extracellular to periplasm, no gene assigned.
- ATP [cytoplasm] + H2O [cytoplasm] + Siroheme [periplasm] -> ADP [cytoplasm] + H+ [cytoplasm] + phosphate [cytoplasm] + Siroheme [cytoplasm]. Siroheme transport via ABC system, periplasmatic, no gene assigned.
- sulfate [extracellular] <-> sulfate [periplasm]. sulfate diffusion extracellular to periplasm, no gene assigned.
- H+ [periplasm] + sulfate [periplasm] <-> H+ [cytoplasm] + sulfate [cytoplasm]. sulfate transport in via proton symport, periplasmatic, no gene assigned.
- ATP [cytoplasm] + H2O [cytoplasm] + sulfate [periplasm] -> ADP [cytoplasm] + H+ [cytoplasm] + phosphate [cytoplasm] + sulfate [cytoplasm]. sulfate transport via ABC system, periplasmatic (EC 3.6.3.25), no gene assigned.
- Spermidine [extracellular] <-> Spermidine [periplasm]. Spermidine diffusion extracellular to periplasm, no gene assigned.
- ATP [cytoplasm] + H2O [cytoplasm] + Spermidine [periplasm] -> ADP [cytoplasm] + H+ [cytoplasm] + phosphate [cytoplasm] + Spermidine [cytoplasm]. spermidine transport via ABC system, periplasmatic (EC 3.6.3.31), no gene assigned.
- Succinate [extracellular] <-> Succinate [periplasm]. Succinate diffusion extracellular to periplasm, no gene assigned.
- 3 H+ [periplasm] + Succinate [periplasm] -> 3 H+ [cytoplasm] + Succinate [cytoplasm]. Succintate transport via proton symport (3 H), periplasmatic, no gene assigned.
- H+ [periplasm] + Succinate [periplasm] <-> H+ [cytoplasm] + Succinate [cytoplasm]. succinate transport via proton symport, periplasmatic, no gene assigned.
- Sucrose [extracellular] <-> Sucrose [periplasm]. Sucrose diffusion extracellular to periplasm, no gene assigned.
- Phosphoenolpyruvate [cytoplasm] + Sucrose [periplasm] -> Pyruvate [cytoplasm] + Sucrose 6-phosphate [cytoplasm]. sucrose transport via PEP:Pyr PTS, periplasmatic, no gene assigned.
- Taurine [extracellular] <-> Taurine [periplasm]. Taurine diffusion extracellular to periplasm, no gene assigned.
- ATP [cytoplasm] + H2O [cytoplasm] + Taurine [periplasm] -> ADP [cytoplasm] + H+ [cytoplasm] + phosphate [cytoplasm] + Taurine [cytoplasm]. taurine transport via ABC system, periplasmatic (EC 3.6.3.36), no gene assigned.
- taurocholate [extracellular] <-> taurocholate [periplasm]. Taurocholate diffusion extracellular to periplasm, no gene assigned.
- taurochenodeoxycholate [extracellular] <-> taurochenodeoxycholate [periplasm]. taurochenodeoxycholate diffusion extracellular to periplasm, no gene assigned.
- Taurodeoxycholic acid [extracellular] <-> Taurodeoxycholic acid [periplasm]. Taurodeoxycholic acid diffusion extracellular to periplasm, no gene assigned.
- Thiamin [extracellular] <-> Thiamin [periplasm]. Thiamin diffusion extracellular to periplasm, no gene assigned.
- ATP [cytoplasm] + H2O [cytoplasm] + Thiamin [periplasm] -> ADP [cytoplasm] + H+ [cytoplasm] + phosphate [cytoplasm] + Thiamin [cytoplasm]. thiamine transport via ABC system, periplasmatic, no gene assigned.
- H+ [cytoplasm] + Thiamin [periplasm] <-> H+ [periplasm] + Thiamin [cytoplasm]. Thiamine Transport in via Proton Antiport, periplasmatic, no gene assigned.
- L-threonine [extracellular] <-> L-threonine [periplasm]. L-threonine diffusion extracellular to periplasm, no gene assigned.
- H+ [periplasm] + L-threonine [periplasm] <-> H+ [cytoplasm] + L-threonine [cytoplasm]. L-threonine reversible transport via proton symport, periplasmatic, no gene assigned.
- Thymidine [extracellular] <-> Thymidine [periplasm]. Thymidine diffusion extracellular to periplasm, no gene assigned.
- H+ [periplasm] + Thymidine [periplasm] <-> H+ [cytoplasm] + Thymidine [cytoplasm]. Thymidine Transport in via Proton Symport Reversible, periplasmatic, no gene assigned.
- Trehalose [extracellular] <-> Trehalose [periplasm]. Trehalose diffusion extracellular to periplasm, no gene assigned.
- Phosphoenolpyruvate [cytoplasm] + Trehalose [periplasm] -> Pyruvate [cytoplasm] + alpha,alpha-Trehalose 6-phosphate [cytoplasm]. trehalose transport via PEP:Pyr PTS, periplasmatic (EC 2.7.1.69), no gene assigned.
- L-tryptophan [extracellular] <-> L-tryptophan [periplasm]. L-tryptophan diffusion extracellular to periplasm, no gene assigned.
- H+ [periplasm] + L-tryptophan [periplasm] <-> H+ [cytoplasm] + L-tryptophan [cytoplasm]. L-tryptophan reversible transport via proton symport, periplasmatic, no gene assigned.
- thiosulfate(2-) [extracellular] <-> thiosulfate(2-) [periplasm]. thiosulfate(2-) diffusion extracellular to periplasm, no gene assigned.
- ATP [cytoplasm] + H2O [cytoplasm] + thiosulfate(2-) [periplasm] -> ADP [cytoplasm] + H+ [cytoplasm] + phosphate [cytoplasm] + thiosulfate(2-) [cytoplasm]. thiosulfate transport via ABC system, periplasmatic (EC 3.6.3.25), no gene assigned.
- tetradecanoate (n-C14:0) [extracellular] <-> tetradecanoate (n-C14:0) [periplasm]. tetradecanoate (n-C14:0) diffusion extracellular to periplasm, no gene assigned.
- H+ [periplasm] + tetradecanoate (n-C14:0) [periplasm] -> H+ [cytoplasm] + tetradecanoate (n-C14:0) [cytoplasm]. Tetradecanoate transport via proton symport, periplasmatic, no gene assigned.
- L-tyrosine [extracellular] <-> L-tyrosine [periplasm]. L-tyrosine diffusion extracellular to periplasm, no gene assigned.
- H+ [periplasm] + L-tyrosine [periplasm] <-> H+ [cytoplasm] + L-tyrosine [cytoplasm]. L-tyrosine reversible transport via proton symport, periplasmatic, no gene assigned.
- uracil [extracellular] <-> uracil [periplasm]. uracil diffusion extracellular to periplasm, no gene assigned.
- H+ [periplasm] + uracil [periplasm] -> H+ [cytoplasm] + uracil [cytoplasm]. uracil transport in via proton symport, periplasmatic, no gene assigned.
- Urea [extracellular] <-> Urea [periplasm]. Urea diffusion extracellular to periplasm, no gene assigned.
- Urea [periplasm] <-> Urea [cytoplasm]. Urea Transport via Facilitate Diffusion, periplasmatic, no gene assigned.
- Uridine [extracellular] <-> Uridine [periplasm]. Uridine diffusion extracellular to periplasm, no gene assigned.
- H+ [periplasm] + Uridine [periplasm] <-> H+ [cytoplasm] + Uridine [cytoplasm]. Uridine Transport in via Proton Symport Reversible, periplasmatic, no gene assigned.
- L-valine [extracellular] <-> L-valine [periplasm]. L-valine diffusion extracellular to periplasm, no gene assigned.
- ATP [cytoplasm] + H2O [cytoplasm] + L-valine [periplasm] -> ADP [cytoplasm] + H+ [cytoplasm] + phosphate [cytoplasm] + L-valine [cytoplasm]. L-valine transport via ABC system, periplasmatic, no gene assigned.
- H+ [periplasm] + L-valine [periplasm] <-> H+ [cytoplasm] + L-valine [cytoplasm]. L-valine reversible transport via proton symport, periplasmatic, no gene assigned.
- Sodium [periplasm] + L-valine [periplasm] -> Sodium [cytoplasm] + L-valine [cytoplasm]. L-Valine Transport in via Sodium Symport, periplasmatic, no gene assigned.
- Xanthine [extracellular] <-> Xanthine [periplasm]. Xanthine diffusion extracellular to periplasm, no gene assigned.
- H+ [periplasm] + Xanthine [periplasm] -> H+ [cytoplasm] + Xanthine [cytoplasm]. xanthine transport in via proton symport, periplasmatic, no gene assigned.
- xanthosine [extracellular] <-> xanthosine [periplasm]. xanthosine diffusion extracellular to periplasm, no gene assigned.
- H+ [periplasm] + xanthosine [periplasm] <-> H+ [cytoplasm] + xanthosine [cytoplasm]. Xanthosine transport via proton symport (periplasm), periplasmatic, no gene assigned.
- Zinc [extracellular] <-> Zinc [periplasm]. Zinc diffusion extracellular to periplasm, no gene assigned.
- ATP [cytoplasm] + H2O [cytoplasm] + Zinc [periplasm] -> ADP [cytoplasm] + H+ [cytoplasm] + phosphate [cytoplasm] + Zinc [cytoplasm]. zinc transport via ABC system, periplasmatic (EC 3.6.3.5), no gene assigned.